Lactobacillus sp. wkB10 (Tjmoutinho/Lactobacillus): Carbon fixation in photosynthetic organisms
Organism: Lactobacillus sp. wkB10
3 reactions and 7 genes.
The model file names no subsystems; reactions are grouped by the subsystem or pathway that their identifiers have in BiGG, VMH, KEGG or MetaCyc, so a group may be only a fragment of its pathway.

reaction | equation | compartment | EC | gene rule | PMID
rxn01334_c: Sedoheptulose 1,7-bisphosphate D-glyceraldehyde-3-phosphate-lyase | Sedoheptulose 1,7-bisphosphate ⇌ Glycerone-phosphate + D-Erythrose4-phosphate | cytosol | 4.1.2.-, 4.1.2.13 | 1545701_._3_._peg_._1082 or 1545701_._3_._peg_._1215 or 1545701_._3_._peg_._724 | -
rxn00785_c: D-Fructose 6-phosphate:D-glyceraldehyde-3-phosphate glycolaldehyde transferase | D-fructose-6-phosphate + Glyceraldehyde3-phosphate ⇌ D-Xylulose5-phosphate + D-Erythrose4-phosphate | cytosol | 2.2.1.1 | 1545701_._3_._peg_._1423 or 1545701_._3_._peg_._1655 or 1545701_._3_._peg_._1656 | -
rxn00548_c: D-fructose-6-phosphate D-erythrose-4-phosphate-lyase (adding phosphate; acetyl-phosphate-forming) | Phosphate + D-fructose-6-phosphate → H2O + Acetylphosphate + D-Erythrose4-phosphate | cytosol | 4.1.2.22 | 1545701_._3_._peg_._36 | -